One subsystem of AGORA2 Escherichia coli 93 0056, a genome-scale metabolic model of Escherichia coli 93 0056, version 2.01: 27 reactions and 36 genes.

1. 5-dehydro-D-gluconate reductase, EC 1.1.1.69
   5-Dehydro-D-gluconate + proton + Nicotinamide adenine dinucleotide phosphate - reduced <=> D-gluconate + Nicotinamide adenine dinucleotide phosphate  (cytosol)

2. gluconokinase, EC 2.7.1.12
   ATP + D-gluconate => 6-Phospho-D-gluconate + ADP + proton  (cytosol)
   Genes: (EC930056_RS04750 or WP_000108330.1) or (EC930056_RS04750 or WP_000108330.1)

3. 6-phosphogluconate dehydratase, EC 4.2.1.12
   6-Phospho-D-gluconate => 2-Dehydro-3-deoxy-D-gluconate 6-phosphate + Water  (cytosol)
   Genes: 1005404.3.2547_2.peg

4. 2-dehydro-3-deoxy-phosphogluconate aldolase, EC 4.1.2.14
   2-Dehydro-3-deoxy-D-gluconate 6-phosphate => Glyceraldehyde 3-phosphate + Pyruvate  (cytosol)

5. 2-Deoxy-D-ribose-5-phosphate acetaldehyde-lyase, EC 4.1.2.4
   2-deoxy-D-ribose 5-phosphate(2-) <=> Acetaldehyde + Glyceraldehyde 3-phosphate  (cytosol)
   Genes: EC930056_RS23895

6. Transaldolase, EC 2.2.1.2
   Glyceraldehyde 3-phosphate + Sedoheptulose 7-phosphate <=> D-Erythrose 4-phosphate + D-Fructose 6-phosphate  (cytosol)
   Genes: 1005404.3.192_41.peg or 1005404.3.3268_41.peg

7. Sedoheptulose 1,7-bisphosphate D-glyceraldehyde-3-phosphate-lyase, EC 4.1.2.13
   Sedoheptulose 1,7-bisphosphate <=> Dihydroxyacetone phosphate + D-Erythrose 4-phosphate  (cytosol)
   Genes: (EC930056_RS07140 or EC930056_RS29875) or EC930056_RS11180 or WP_000440775.1

8. Transketolase, EC 2.2.1.1
   D-Erythrose 4-phosphate + D-xylulose 5-phosphate(2-) <=> D-Fructose 6-phosphate + Glyceraldehyde 3-phosphate  (cytosol)
   Genes: 1005404.3.3269_42.peg or 1005404.3.3780_42.peg

9. D-xylulose-5-phosphate:thiamin diphosphate glycolaldehydetransferase
   proton + Thiamine diphosphate + D-xylulose 5-phosphate(2-) <=> alpha,beta-Dihydroxyethyl-ThDP + Glyceraldehyde 3-phosphate  (cytosol)
   Genes: WP_000006821.1

10. Transketolase, EC 2.2.1.1
   alpha-D-Ribose 5-phosphate + D-xylulose 5-phosphate(2-) <=> Glyceraldehyde 3-phosphate + Sedoheptulose 7-phosphate  (cytosol)
   Genes: 1005404.3.3269_42.peg or 1005404.3.3780_42.peg

11. ATPSedoheptulose 7-phosphate 1-phosphotransferase, EC 2.7.1.11
   ATP + Sedoheptulose 7-phosphate => ADP + proton + Sedoheptulose 1,7-bisphosphate  (cytosol)
   Genes: EC930056_RS02085

12. Phosphogluconate Dehydrogenase, EC 1.1.1.351, 1.1.1.44
   6-Phospho-D-gluconate + Nicotinamide adenine dinucleotide phosphate => Carbon dioxide + Nicotinamide adenine dinucleotide phosphate - reduced + D-ribulose 5-phosphate(2-)  (cytosol)
   Genes: 1005404.3.2799_18.peg

13. Ribulose 5-Phosphate 3-Epimerase, EC 5.1.3.1
   D-ribulose 5-phosphate(2-) <=> D-xylulose 5-phosphate(2-)  (cytosol)
   Genes: EC930056_RS05040 or WP_000816280.1

14. Ribose-5-Phosphate Isomerase, EC 5.3.1.6
   alpha-D-Ribose 5-phosphate <=> D-ribulose 5-phosphate(2-)  (cytosol)

15. Deoxyribokinase, EC 2.7.1.15
   ATP + 2-deoxy-D-ribose => 2-deoxy-D-ribose 5-phosphate(2-) + ADP + proton  (cytosol)
   Genes: WP_000621641.1 or EC930056_RS02840 or WP_001300603.1

16. 2-Deoxy-D-Ribose 1-Phosphate 1, 5-Phosphomutase Ec:5.4.2.7
   2-Deoxy-D-ribose 1-phosphate <=> 2-deoxy-D-ribose 5-phosphate(2-)  (cytosol)
   Genes: (EC930056_RS23885 or WP_000816471.1) or EC930056_RS00915

17. glucose 6-phosphate dehydrogenase
   D-Glucose 6-phosphate + Nicotinamide adenine dinucleotide phosphate => 6-phospho-D-glucono-1,5-lactone + proton + Nicotinamide adenine dinucleotide phosphate - reduced  (cytosol)
   Genes: WP_000301737.1 or EC930056_RS12640

18. 6-Phosphogluconolactonase, EC 3.1.1.31
   6-phospho-D-glucono-1,5-lactone + Water => 6-Phospho-D-gluconate + proton  (cytosol)
   Genes: 1005404.3.1021_32.peg

19. Glucose dehydrogenase (ubiquinone-8 as acceptor), periplasmatic
   D-glucose [periplasm] + Water [periplasm] + Ubiquinone-8 [cytosol] => D-gluconate [periplasm] + proton [periplasm] + Ubiquinol-8 [cytosol]

20. ATP:Sedoheptulose 1-Phosphotransferase, EC 2.7.1.3
   Sedoheptulose + ATP <=> Sedoheptulose 1-phosphate + ADP + proton  (cytosol)
   Genes: EC930056_RS01795

21. L-idonate 5-dehydrogenase, EC 1.1.1.264
   5-Dehydro-D-gluconate + proton + Nicotinamide adenine dinucleotide - reduced <=> L-Idonate + Nicotinamide adenine dinucleotide  (cytosol)

22. Phosphopentomutase, EC 5.4.2.-, 5.4.2.2, 5.4.2.7
   alpha-D-Ribose 1-phosphate <=> alpha-D-Ribose 5-phosphate  (cytosol)
   Genes: (EC930056_RS23885 or WP_000816471.1) or (WP_000775783.1 or EC930056_RS15075) or EC930056_RS00915

23. Phosphoribosylpyrophosphate Synthetase, EC 2.7.6.1
   ATP + alpha-D-Ribose 5-phosphate <=> AMP + proton + 5-Phospho-alpha-D-ribose 1-diphosphate  (cytosol)
   Genes: EC930056_RS16120 or WP_001298109.1

24. Ribokinase, EC 2.7.1.15
   ATP + D-ribose => ADP + proton + alpha-D-Ribose 5-phosphate  (cytosol)
   Genes: WP_000621641.1 or EC930056_RS02840 or WP_001300603.1

25. D-Ribulokinase, EC 2.7.1.47
   ATP + D-ribulose => ADP + proton + D-ribulose 5-phosphate(2-)  (cytosol)
   Genes: (EC930056_RS23490 or WP_000951872.1) or (WP_001195634.1 or EC930056_RS11145)

26. L-ribulokinase (L-ribulose), EC 2.7.1.16
   ATP + L-Ribulose => ADP + proton + L-Ribulose 5-phosphate  (cytosol)
   Genes: EC930056_RS23490 or WP_000951872.1

27. Xylulokinase, EC 2.7.1.17
   ATP + D-xylulose => ADP + proton + D-xylulose 5-phosphate(2-)  (cytosol)
   Genes: EC930056_RS03925

Subsystem: Pentose phosphate pathway